One subsystem of 38323.36 (emmamglass/Bacterial_Pathogens_GENRE_Database), a genome-scale metabolic model of Bartonella henselae: 8 reactions and 8 genes.
The model file names no subsystems; reactions are grouped by the subsystem or pathway that their identifiers have in BiGG, VMH, KEGG or MetaCyc, so a group may be only a fragment of its pathway.
Gene identifiers with a prefix, such as bhe:BH00090, appear to be sequence matches in KEGG and can belong to other species.

1. Long-chain-fatty-acid:[acyl-carrier-protein] ligase (AMP-forming), EC 6.2.1.20
   Higher fatty acid + ATP + ACP <-> AMP + PPi + H+ + Acyl-[acyl-carrier protein]  (cytosol)
   Genes: bhe:BH00090

2. primary_alcohol:NAD+ oxidoreductase, EC 1.1.1.1, 1.1.1.71
   1-Alcohol + NAD <-> RCHO + NADH + H+  (cytosol)
   Genes: bals:HWV54_06770

3. Aldehyde:NAD+ oxidoreductase, EC 1.2.1.3, 1.2.1.5
   H2O + NAD + RCHO <-> Fatty acid + NADH + 2 H+  (cytosol)
   Genes: bhn:PRJBM_00388

4. Butanoyl-CoA:oxygen 2-oxidoreductase, EC 1.3.3.6, 1.3.8.1, 1.3.99.-
   Butyryl-CoA + FAD <-> Crotonyl-CoA + FADH2  (cytosol)
   Genes: fnu:FN1424 or bbm:BN115_3736

5. Probable Enoyl-Coa Hydratase/Isomerase, EC 4.2.1.-, 4.2.1.17, 4.2.1.55
   Crotonyl-CoA + H2O <-> (S)-3-Hydroxybutyryl-CoA  (cytosol)
   Genes: dex:HWD60_13890 or bals:HWV54_00545 or bhn:PRJBM_00838

6. Lauroyl-CoA:(acceptor) 2,3-oxidoreductase, EC 1.3.3.6, 1.3.99.-, 1.3.99.13
   FADH2 + (2E)-Dodecenoyl-CoA -> Lauroyl-CoA + FAD  (cytosol)
   Genes: bbm:BN115_3736

7. Octanoyl-CoA:oxygen 2-oxidoreductase, EC 1.3.3.6, 1.3.99.-, 1.3.99.13
   FADH2 + (2E)-Octenoyl-CoA -> Octanoyl-CoA + FAD  (cytosol)
   Genes: bbm:BN115_3736

8. Decanoyl-CoA:(acceptor) 2,3-oxidoreductase, EC 1.3.3.6, 1.3.99.-, 1.3.99.13
   FADH2 + (2E)-Decenoyl-CoA -> Decanoyl-CoA + FAD  (cytosol)
   Genes: bbm:BN115_3736

Subsystem: Fatty Acid Degradation